Exchange and demand reactions in Escherichia coli (genome 562.58214)
Subsystem of BiGGr 562_58214, a genome-scale metabolic model of Escherichia coli (genome 562.58214). It holds 337 reactions.

Boundary reactions, extracellular space, both ways: hydrogenphosphate; carbon dioxide; iron(3+); hydron; manganese(2+); iron(2+); D-glucopyranose; zinc(2+); magnesium(2+); cob(I)alamin(1-); calcium(2+); nickel(2+); copper(2+); selenate; cobalt(2+); water; molybdate; sulfate; ammonium; potassium(1+); sodium(1+); chloride; dioxygen; tungstate; selenite(2-).
Boundary reactions, extracellular space, leaves the system: L-methionine; L-methionine (S)-S-oxide; N-acetyl-D-glucosamine; cellobiose; (R)-carnitine; hypoxanthine; L-isoleucine zwitterion; choline; (S)-lactate; L-leucine zwitterion; D-gluconate; nitrate; L-ornithinium(1+); L-glutamine; L-proline; glycerol; D-mannopyranose; adenine; gamma-aminobutyric acid; acetate; 2-oxoglutarate(2-); L-alanine; L-argininium(1+); L-aspartate(1-); pyruvate; succinate(2-); thymidine; D-ribofuranose; L-tyrosine; cytidine; 2'-deoxycytidine; fumarate(2-); D-glucitol; L-glutamate(1-); guanine; biotinate; 1,4-butanediammonium; spermidine(3+); thymine; xanthosine; 1-(5-hydroxy-2-oxo-2,3-dihydroimidazol-4-yl)urea; uracil; L-valine zwitterion; 7H-xanthine; 2'-deoxyguanosine; aldehydo-L-arabinose; beta-D-fructofuranose; alpha-D-galactose; D-xylopyranose; 2'-deoxyuridine; formate; glycine; dihydrogen; L-lysinium(1+); L-serine; thiamine(1+); L-tryptophan zwitterion; 2'-deoxyinosine; FMN; glutathione disulfide(2-); trimethylamine N-oxide; acetaldehyde; melibiose; sucrose; alpha,alpha-trehalose; palmitoleate; (R)-lactate; myristoleate; hydrogen sulfide; glutathionate(1-); meso-2,6-diaminopimelic acid dizwitterion; N-acetyl-beta-neuraminate; adenosine 5'-monophosphate(2-); dihydroxyacetone; alpha-L-fucose; D-Methionine; L-tartrate(2-); taurine; Maltopentaose; D-glyceraldehyde; D-glucopyranuronate; NMN(-); carbamimidic acid; beta-D-fructofuranose 6-phosphate(2-); L-rhamnopyranose; tetradecanoate; glycolate; D-glucopyranose 6-phosphate(2-); 2-dehydro-3-deoxy-D-gluconate; S-methyl-L-methionine; galactarate(2-); L-idonate; 3H-indole; trans-3-coumarate; acetoacetate; N-acetyl-D-mannosamine; aldehydo-D-galacturonate; adenosine; inosine; sn-glycerol 3-phosphate(2-); butyrate; lactose; octadecanoate; nicotinate; 2'-deoxyadenosine; D-serine; alpha-D-glucosamine 6-phosphate(1-); cadaverine(2+); oleate; cyanate; D-galactonate; glycine betaine; sulfite; L-ascorbic acid; beta-alanine; agmatinium(2+); myo-inositol hexakisphosphate(12-); hydrogenphosphite; hexanoate; L-lyxopyranose; N-Acetylmuramate; decanoate; aldehydo-D-allose; octanoate; 4-(trimethylammonio)butanoate; L-xylulose; GDP(3-); GTP(4-); trimethylammonium; D-fructofuranuronate; Maltotriose; cobinamide; Aerobactin; Coprogen; methane; cobamamide; propionate; nitric oxide; Flavin adenine dinucleotide oxidized; methanol; Fe(III)dicitrate; Fe(III)hydroxamate; Ferrichrome; Fe-enterobactin; Generic ferrioxamine-Fe-III; 3'-AMP(2-); guanosine 3'-monophosphate(2-); 3'-UMP(2-); D-glycerate; (enterobacterial common antigen)x4 core oligosaccharide lipid A.
Boundary reactions, extracellular space, leaves the system: (R)-malate(2-); mercury(2+); ferroheme b(2-); methanesulfonate; 2',3'-cyclic AMP(1-); 2',3'-cyclic GMP(1-); 2',3'-cyclic UMP(1-); sulfonatoacetate; butane-1-sulfonate; ethanesulfonate; tyraminium; IMP(2-); Fe(III)hydoxamate, unloaded; 2,3-diaminopropionate; cadmium(2+); enterobactin; Ferrichrome minus Fe(III); L-cysteinylglycine zwitterion; N,N'-diacetylchitobiose; guanosine 5'-monophosphate(2-); hydrogen peroxide; uridine 5'-monophosphate(2-); pyridoxaminium(1+); fructosyllysine(1+); Phosphoethanolamine KDO(2)-lipid (A); Hepta-acylated core oligosaccharide lipid A (E. coli); ethanolaminium(1+); hexadecanoate; D-glucarate(2-); D-alanine; D-mannitol; maltose; (R)-pantothenate; L-asparagine; citrate(3-); (S)-malate(2-); nitrite; 2-ammonio-2-deoxy-D-glucopyranose; myo-inositol; L-phenylalanine zwitterion; L-threonine zwitterion; uridine; dodecanoate; D-ribofuranose 5-phosphate(2-); glycerol 2-phosphate(2-); Hepta-acylated KDO(2)-lipid (A); cytidine 5'-monophosphate(2-); Maltohexaose; cytosine; ethanol; glycerophosphatidylethanolamine; phenylacetaldehyde; L-histidine zwitterion; dimethyl sulfoxide; (S)-propane-1,2-diol; 3-phenylpropionate; N-acetyl-alpha-D-glucosamine 1-phosphate(2-); galactitol; 1-phosphonato-alpha-D-glucuronate(3-); O-phosphonato-L-threonine(2-); formaldehyde; pyridoxine; N-acetyl-alpha-D-galactosamine; sulfur dioxide; dimethyl sulfide; N-acetyl-alpha-D-galactosamine 1-phosphate(2-); hydrogen cyanide; O(4)-phosphonatotyrosine(2-); UDP-N-acetyl-alpha-D-glucosamine(2-); UDP-N-acetyl-alpha-D-galactosamine(2-); UDP-alpha-D-glucose(2-); UDP-alpha-D-galactose(2-); UDP-alpha-D-glucuronate(3-); 1,4-alpha-D-glucan; O-phosphonato-L-serine(2-); 5'-xanthylate(2-); 2'-deoxyadenosine 5'-monophosphate(2-); 2'-deoxyinosine 5'-phosphate(2-); isethionate; arsenite(3-); thiocyanate; Ferric 2,3-dihydroxybenzoylserine; Ferroxamine minus Fe(3); choline alfoscerate; sn-glycero-3-phosphoglycerol(1-); 1-(sn-glycero-3-O-phosphonato)-1D-myo-inositol; sn-glycero-3-phosphoserine(1-); 2-phenylethanaminium; 3,4-dihydroxyphenylacetaldehyde; L-cysteine zwitterion; guanosine; orotate; 2-(alpha-D-mannosyl)-D-glycerate; L-methionine (R)-S-oxide; 2'-deoxyguanosine 5'-monophosphate(2-); (4-hydroxyphenyl)acetaldehyde; 3-(3-hydroxyphenyl)propanoate; alpha-D-mannose 6-phosphate(2-); Thiosulfate; dinitrogen oxide; Maltotetraose; D-alanyl-D-alanine zwitterion; dTMP(2-); (R)-lipoic acid; pyridoxal; D-glucopyranose 1-phosphate(2-); L-prolinylglycine zwitterion; beta-D-galactose; dUMP(2-); (R)-propane-1,2-diol; superoxide; alpha-D-galactose 1-phosphate(2-); 2'-deoxycytosine 5'-monophosphate(2-); 2',3'-cyclic CMP(1-); 3'-CMP(2-); 7H-purine-2,6,8-triol; shikimate; Coprogen unloaded (no Fe(III)); silver(1+); D-cysteine zwitterion; O-acetyl-L-serine; copper(1+); aerobactinate(3-); dopaminium(1+); D-tartrate(2-); L-galactonate; L-homoserine; (S)-carnitine; L-alanine-D-glutamate-meso-2,6-diaminoheptanedioate-D-alanine; 5-dehydro-D-gluconate; L-alanine-D-glutamate-meso-2,6-diaminoheptanedioate; psicosyllysine(1+); N-Acetyl-D-glucosamine(anhydrous)N-Acetylmuramic acid; propanal; L-alanyl-D-glutamate(1-); S-methyl-5-thio-D-ribofuranose; L-alanyl-L-glutamate(1-); tetracycline zwitterion; minocycline zwitterion; hydroquinone O-beta-D-glucopyranoside; D-xylonate; (2R,4S)-2-methyltetrahydrofuran-2,3,3,4-tetrol; doxorubicin; 3-sulfopropanediol(1-); caesium(1+); Fusidic acid; methylphosphonate(1-); chloramphenicol; novobiocin; 2-deoxy-D-glucopyranose.
Boundary reactions, extracellular space, leaves the system: 6-sulfo-alpha-D-quinovose(1-); N-(4-aminobenzoyl)-L-glutamate; rifampicin; 1-O-methyl-Beta-D-glucuronate; (-)-quinic acid; 3-hydroxypropionate.
Boundary reactions, cytosol, leaves the system: S-adenosyl-4-methylthio-2-oxobutanoate; 5-deoxy-D-ribose; oxamate; ammonioacetaldehyde; p-cresol; (2R,4S)-2-methyltetrahydrofuran-2,3,3,4-tetrol.